One subsystem of Path2Models BMID000000142496, a genome-scale metabolic model of Tistrella mobilis (strain KA081020-065): 7 reactions and 13 genes.
The model assigns no subsystems; reactions are grouped by the KEGG pathway of their KEGG reaction, so a group may be only a fragment of its pathway. Arrows are two-way because the pipeline did not curate directions.

reaction | equation | compartment | EC | gene rule | PMID
phosphoenolpyruvate 2,3-phosphonomutase | H(+) + phosphoenolpyruvate <=> 3-phosphonatopyruvate | intracellular | 5.4.2.9 | TMO_b0348 | -
Phosphonoacetate phosphonohydrolase | H2O + hydrogen phosphonatoacetate(2-) <=> H(+) + acetate + phosphate | intracellular | 3.11.1.2 | TMO_0724 | -
acetyl-CoA:demethylphosphinothricin N-acetyltransferase | H(+) + CoA + N-acetyl demethylphosphinothricin <=> acetyl-CoA(4-) + demethyl-phosphinothricin | intracellular | 2.3.1.- | TMO_0658 or TMO_c0540 or TMO_c0688 | -
RXN0-6732.c | H(+) + methylphosphonate + ATP <=> alpha-D-ribose 1-methylphosphonate 5-triphosphate + adenine | intracellular | 2.7.8.37 | TMO_2097 or TMO_2100 or TMO_2101 or TMO_2102 | -
RXN0-6733.c | 2 H(+) + diphosphate(3-) + alpha-D-ribose 1-methylphosphonate 5-phosphate <=> alpha-D-ribose 1-methylphosphonate 5-triphosphate + H2O | intracellular | 3.6.1.63 | TMO_2003 or TMO_2096 | -
alpha-D-Ribose 1-methylphosphonate 5-phosphate <=> alpha-D-Ribose-1,2-cyclic-phosphate-5-phosphate + Methane | alpha-D-ribose 1-methylphosphonate 5-phosphate <=> kegg_C20440 + methane | intracellular | 4.7.1.1 | TMO_2099 | -
alpha-D-Ribose-1,2-cyclic-phosphate-5-phosphate + H2O <=> D-Ribose 1,5-bisphosphate | kegg_C20440 + H2O <=> alpha-D-ribose 1,5-bisphosphate | intracellular | 3.1.4.55 | TMO_1681 | -

Subsystem: Phosphonate and phosphinate metabolism